CDP-diacylglycerol biosynthesis II in an organism or community that the file does not name
Subsystem of ec042 (PaulineGHG/aucomana), a genome-scale metabolic model of an organism or community that the file does not name. It holds 4 reactions and 5 genes.

- glycerone phosphate + NAD(P)H + H+ => NAD(P)+ + sn-glycerol 3-phosphate in the cytosol. glycerol-3-phosphate dehydrogenase, encoded by EC042_3918.
- an acyl-[acyl-carrier protein] + sn-glycerol 3-phosphate => a 1-acyl-sn-glycerol 3-phosphate + a soluble [acyl-carrier protein] in the cytosol. glycerol-3-phosphate acyltransferase, encoded by EC042_4410.
- an acyl-[acyl-carrier protein] + a 1-acyl-sn-glycerol 3-phosphate => a 1,2-diacyl-sn-glycerol 3-phosphate + a soluble [acyl-carrier protein] in the cytosol. 1-acyl-glycerol-3-phosphate acyltransferase, encoded by (EC042_3306) or (EC042_4235).
- H+ + CTP + a 1,2-diacyl-sn-glycerol 3-phosphate => a CDP-diacylglycerol + diphosphate in the cytosol. phosphatidate cytidylyltransferase, encoded by EC042_0173.